# Cardiolipin Biosynthesis CL(18:0/16:0/22:5(4Z,7Z,10Z,13Z,16Z)/22:6(4Z,7Z,10Z,13Z,16Z,19Z)) (SMP0212164)

Organism: Homo sapiens
Category: Metabolite Pathway / Metabolic

## Description
Cardiolipin (CL) is an important component of the inner mitochondrial membrane where it constitutes about 20% of the total lipid composition. It is essential for the optimal function of numerous enzymes that are involved in mitochondrial energy metabolism (Wikipedia). Cardiolipin biosynthesis occurs mainly in the mitochondria, but there also exists an alternative synthesis route for CDP-diacylglycerol that takes place in the endoplasmic reticulum. This second route may supplement this pathway. All membrane-localized enzymes are coloured dark green in the image. First, dihydroxyacetone phosphate (or glycerone phosphate) from glycolysis is used by the cytosolic enzyme glycerol-3-phosphate dehydrogenase [NAD(+)] to synthesize sn-glycerol 3-phosphate. Second, the mitochondrial outer membrane enzyme glycerol-3-phosphate acyltransferase esterifies an acyl-group to the sn-1 position of sn-glycerol 3-phosphate to form 1-acyl-sn-glycerol 3-phosphate (lysophosphatidic acid or LPA). Third, the enzyme 1-acyl-sn-glycerol-3-phosphate acyltransferase converts LPA into phosphatidic acid (PA or 1,2-diacyl-sn-glycerol 3-phosphate) by esterifying an acyl-group to the sn-2 position of the glycerol backbone. PA is then transferred to the inner mitochondrial membrane to continue cardiolipin synthesis. Fourth, magnesium-dependent phosphatidate cytidylyltransferase catalyzes the conversion of PA into CDP-diacylglycerol. Fifth, CDP-diacylglycerol--glycerol-3-phosphate 3-phosphatidyltransferase synthesizes phosphatidylglycerophosphate (PGP). Sixth, phosphatidylglycerophosphatase and protein-tyrosine phosphatase dephosphorylates PGP to form phosphatidylglycerol (PG). Last, cardiolipin synthase catalyzes the synthesis of cardiolipin by transferring a phosphatidyl group from a second CDP-diacylglycerol to PG. It requires a divalent metal cation cofactor.

## Reactions among these elements
1. Cytidine triphosphate + PA(18:0/16:0) => Pyrophosphate + CDP-DG(18:0/16:0); catalysed by Phosphatidate cytidylyltransferase 2 (CDS2)
2. Dihydroxyacetone phosphate + NADH => Glycerol 3-phosphate + NAD; catalysed by Glycerol-3-phosphate dehydrogenase [NAD(+)], cytoplasmic (GPD1)
3. CDP-DG(18:0/16:0) + Glycerol 3-phosphate => PGP(18:0/16:0) + Cytidine monophosphate; catalysed by CDP-diacylglycerol--glycerol-3-phosphate 3-phosphatidyltransferase, mitochondrial (PGS1)

## Proteins
Glycerol-3-phosphate dehydrogenase [NAD(+)], cytoplasmic (GPD1, P21695); 1-Acyl-sn-glycerol-3-phosphate acyltransferase epsilon (AGPAT5, Q9NUQ2); Phosphatidate cytidylyltransferase 2 (CDS2, O95674); CDP-diacylglycerol--glycerol-3-phosphate 3-phosphatidyltransferase, mitochondrial (PGS1, Q32NB8); Phosphatidylglycerophosphatase and protein-tyrosine phosphatase 1 (PTPMT1, Q8WUK0); Cardiolipin synthase (CRLS1, Q9UJA2); Glycerol-3-phosphate acyltransferase

## Genes in the diagram
GPAM

## Metabolites
CDP-DG(18:0/16:0); CDP-DG(22:5(4Z,7Z,10Z,13Z,16Z)/22:6(4Z,7Z,10Z,13Z,16Z,19Z)); Coenzyme A; Cytidine monophosphate; Cytidine triphosphate; Dihydroxyacetone phosphate; Glycerol 3-phosphate; Heptadecanoyl-CoA; Hydrogen Ion; LysoPA(18:0/0:0); NAD; NADH; PA(18:0/16:0); PG(16:0/16:0); PGP(18:0/16:0); Phosphate; Pyrophosphate; Water

## References
PMID 16678169, PMID 21173190, PMID 22409430, PMID 18238778, PMID 16460752, PMID 24549054, PMID 7772607, PMID 14702039, PMID 17974005